Path2Models BMID000000141234: Polycyclic aromatic hydrocarbon degradation
Organism: Thermoanaerobacter tengcongensis (strain DSM 15242 / JCM 11007 / NBRC 100824 / MB4)
3 reactions and 1 gene.
The model assigns no subsystems; reactions are grouped by the KEGG pathway of their KEGG reaction, so a group may be only a fragment of its pathway. Arrows are two-way because the pipeline did not curate directions.

reaction | equation | compartment | EC | gene rule | PMID
MNXR59905_i: R05657 | 1-phenanthrol + CH3-R <-> L-argininium(1+) + 1-methoxyphenanthrene | intracellular | 2.1.1.- | TTE1797 | -
MNXR61052_i: R09180 | CH3-R + 1-Hydroxy-6-methoxypyrene <-> 1,6-Dimethoxypyrene + L-argininium(1+) | intracellular | 2.1.1.- | TTE1797 | -
MNXR18659_i: R09177 | H(+) + S-adenosyl-L-homocysteine + 1-Methoxypyrene <-> S-adenosyl-L-methionine + 1-Hydroxypyrene | intracellular | 2.1.1.- | TTE1797 | -